A KEGG organism pathway
Organism: Sphingobium sp. EP60837 (Prokaryotes > Bacteria > Alphaproteobacteria > Sphingobium) (part 2 of 2)
Derived from the reference map by orthology, which does not show that the pathway is active here.

Further reactions
- alpha-D-Glucose 6-phosphate <=> beta-D-Fructose 6-phosphate (R02740, EC 5.3.1.9). Catalysed by glucose-6-phosphate isomerase: EP837_00163.
- Homogentisate <=> 4-Maleylacetoacetate. Homogentisate + Oxygen <=> 4-Maleylacetoacetate (R02519, EC 1.13.11.5). Catalysed by homogentisate 1,2-dioxygenase: hmgA (EP837_03615).
- 4-Maleylacetoacetate <=> 4-Fumarylacetoacetate (R03181, EC 5.2.1.2). Catalysed by maleylacetoacetate isomerase: nagL (EP837_03617).
- Benzene-1,2,4-triol <=> 2-Maleylacetate. Benzene-1,2,4-triol + Oxygen <=> 2-Maleylacetate (R03891, EC 1.13.11.37). Catalysed by hydroxyquinol 1,2-dioxygenase: catA (EP837_03834).
- Benzene-1,2,4-triol <=> 3-Hydroxy-cis,cis-muconate. Benzene-1,2,4-triol + Oxygen <=> 3-Hydroxy-cis,cis-muconate (R04061, EC 1.13.11.37). Catalysed by hydroxyquinol 1,2-dioxygenase: catA.
- 3,4-Dihydroxybenzoate <=> 4-Carboxy-2-hydroxymuconate semialdehyde. 3,4-Dihydroxybenzoate + Oxygen <=> 4-Carboxy-2-hydroxymuconate semialdehyde (R01632, EC 1.13.11.8). Catalysed by protocatechuate 4,5-dioxygenase, alpha chain: EP837_03493; protocatechuate 4,5-dioxygenase, beta chain: ligB (EP837_03494).
- Formate <=> CO2. Formate + NAD+ <=> H+ + CO2 + NADH (R00519, EC 1.17.1.9). Catalysed by formate dehydrogenase major subunit: EP837_03860; formate dehydrogenase iron-sulfur subunit: EP837_03859; formate dehydrogenase subunit delta: fdsD (EP837_03861); formate dehydrogenase subunit gamma: EP837_03858.
- p-Benzoquinone <=> 4-Nitrophenol. p-Benzoquinone + Nitrite + NADP+ + H2O <=> 4-Nitrophenol + Oxygen + NADPH + H+ (R05258, EC 1.14.13.167). Catalysed by 4-nitrocatechol/4-nitrophenol 4-monooxygenase: EP837_03851.
- 4-Hydroxybenzoate <=> 3,4-Dihydroxybenzoate. 4-Hydroxybenzoate + Oxygen + NADPH + H+ <=> 3,4-Dihydroxybenzoate + NADP+ + H2O (R01298, EC 1.14.13.2). Catalysed by p-hydroxybenzoate 3-monooxygenase: pobA (EP837_03499).
- 2,3-Dihydroxybenzoate <=> 3-Carboxy-2-hydroxymuconate semialdehyde. 2,3-Dihydroxybenzoate + Oxygen <=> 3-Carboxy-2-hydroxymuconate semialdehyde (R01507, EC 1.13.11.14). Catalysed by 2,3-dihydroxy-p-cumate/2,3-dihydroxybenzoate 3,4-dioxygenase: dmpB.
- S-(Hydroxymethyl)glutathione <=> S-Formylglutathione. S-(Hydroxymethyl)glutathione + NAD+ <=> S-Formylglutathione + NADH + H+ (R06983, EC 1.1.1.284). Catalysed by S-(hydroxymethyl)glutathione dehydrogenase / alcohol dehydrogenase: EP837_03367, EP837_03629.
- S-Formylglutathione <=> Formate. S-Formylglutathione + H2O <=> Formate + Glutathione (R00527, EC 3.1.2.12). Catalysed by S-formylglutathione hydrolase: frmB (EP837_03630).
- L-Aspartate 4-semialdehyde <=> (2S,4S)-4-Hydroxy-2,3,4,5-tetrahydrodipicolinate. L-Aspartate 4-semialdehyde + Pyruvate <=> (2S,4S)-4-Hydroxy-2,3,4,5-tetrahydrodipicolinate + H2O (R10147, EC 4.3.3.7). Catalysed by 4-hydroxy-tetrahydrodipicolinate synthase: dapA (EP837_01178).
- 2-Hydroxy-5-carboxymethylmuconate semialdehyde <=> 5-Carboxymethyl-2-hydroxymuconate. 2-Hydroxy-5-carboxymethylmuconate semialdehyde + NADP+ + H2O <=> 5-Carboxymethyl-2-hydroxymuconate + NADPH + H+ (R04419, EC 1.1.1.312). Catalysed by 2-hydroxy-4-carboxymuconate semialdehyde hemiacetal dehydrogenase: ligC.
- 3-Hydroxypimeloyl-CoA <=> 3-Oxopimeloyl-CoA. 3-Hydroxypimeloyl-CoA + NAD+ <=> 3-Oxopimeloyl-CoA + NADH + H+ (R05305, EC 1.1.1.35). Catalysed by 3-hydroxyacyl-CoA dehydrogenase / enoyl-CoA hydratase / 3-hydroxybutyryl-CoA epimerase: fadJ; 3-hydroxyacyl-CoA dehydrogenase: fadN, EP837_02852, EP837_03348, EP837_03778.
- 3-Oxopimeloyl-CoA <=> Glutaryl-CoA. 3-Oxopimeloyl-CoA + CoA <=> Glutaryl-CoA + Acetyl-CoA (R05586, EC 2.3.1.16). Catalysed by acetyl-CoA acyltransferase: EP837_00315, EP837_03373, EP837_03382.
- Xanthine <=> Urate. Xanthine + NAD+ + H2O <=> Urate + NADH + H+ (R02103, EC 1.17.1.4). Catalysed by xanthine dehydrogenase YagR molybdenum-binding subunit: yagR (EP837_01604); xanthine dehydrogenase YagS FAD-binding subunit: yagS (EP837_01603); xanthine dehydrogenase YagT iron-sulfur-binding subunit: EP837_01602.
- Ammonia <=> L-Glutamine. ATP + L-Glutamate + Ammonia <=> ADP + Orthophosphate + L-Glutamine (R00253, EC 6.3.1.2). Catalysed by glutamine synthetase: glnA (EP837_00032).
- Acrylic acid <=> Acrylamide. Acrylic acid + Ammonia <=> Acrylamide + H2O (R05551, EC 3.5.1.4). Catalysed by amidase: amiE (EP837_03638).
- 3'-Phosphoadenylyl sulfate <=> Adenylyl sulfate. 3'-Phosphoadenylyl sulfate + H2O <=> Adenylyl sulfate + Orthophosphate (R00508, EC 3.1.3.7). Catalysed by 3'(2'), 5'-bisphosphate nucleotidase: cysQ (EP837_03466).
- Sulfite <=> Sulfate. Sulfite + H2O + 2 Ferricytochrome c <=> Sulfate + 2 Ferrocytochrome c + 2 H+ (R00528, EC 1.8.2.1). Catalysed by sulfite dehydrogenase (cytochrome) subunit A: EP837_03531.
- O-Succinyl-L-homoserine + Hydrogen sulfide <=> L-Homocysteine + Succinate (R01288, EC 2.5.1.-). Catalysed by O-succinylhomoserine sulfhydrylase: metZ (EP837_02382).
- Hydrogen sulfide <=> Polysulfide. n Hydrogen sulfide + n Quinone <=> Polysulfide + n Hydroquinone (R10152, EC 1.8.5.4). Catalysed by sulfide:quinone oxidoreductase: EP837_04000.
- 3-Oxoadipate <=> 2-Maleylacetate. 3-Oxoadipate + NAD+ <=> 2-Maleylacetate + NADH + H+ (R02988, EC 1.3.1.32). Catalysed by maleylacetate reductase: EP837_03835.
- 3-Oxoadipate <=> 2-Maleylacetate. 3-Oxoadipate + NADP+ <=> 2-Maleylacetate + NADPH + H+ (R02989, EC 1.3.1.32). Catalysed by maleylacetate reductase: EP837_03835.
- 3-Oxoadipate <=> 3-Oxoadipyl-CoA. Succinyl-CoA + 3-Oxoadipate <=> Succinate + 3-Oxoadipyl-CoA (R02990, EC 2.8.3.6). Catalysed by 3-oxoadipate CoA-transferase, alpha subunit: pcaI (EP837_03817); 3-oxoadipate CoA-transferase, beta subunit: pcaJ (EP837_03816).
- Thiosulfate <=> Sulfite. Thiosulfate + Cyanide ion <=> Sulfite + Thiocyanate (R01931, EC 2.8.1.1). Catalysed by thiosulfate/3-mercaptopyruvate sulfurtransferase: mpsT (EP837_01685).
- Parapyruvate <=> Pyruvate. Parapyruvate <=> 2 Pyruvate (R00008, EC 4.1.3.17). Catalysed by 4-hydroxy-4-methyl-2-oxoglutarate aldolase: ligK (EP837_03487).
- D-Glucose 1-phosphate <=> UDP-glucose. UTP + D-Glucose 1-phosphate <=> Diphosphate + UDP-glucose (R00289, EC 2.7.7.9). Catalysed by UTP--glucose-1-phosphate uridylyltransferase: EP837_01319.
- UDP-glucose <=> UDP-glucuronate. UDP-glucose + H2O + 2 NAD+ <=> UDP-glucuronate + 2 NADH + 2 H+ (R00286, EC 1.1.1.22). Catalysed by UDPglucose 6-dehydrogenase: ugdH (EP837_00052), EP837_02397.
- 4-Carboxy-4-hydroxy-2-oxoadipate <=> Pyruvate + Oxaloacetate. 4-Carboxy-4-hydroxy-2-oxoadipate <=> Oxaloacetate + Pyruvate (R00350, EC 4.1.3.17). Catalysed by 4-hydroxy-4-methyl-2-oxoglutarate aldolase: ligK.
- O-Phospho-L-serine <=> L-Serine. O-Phospho-L-serine + H2O <=> L-Serine + Orthophosphate (R00582, EC 3.1.3.3). Catalysed by phosphoserine phosphatase: serB (EP837_00357).
- Ethanol <=> Acetaldehyde. Ethanol + NAD+ <=> Acetaldehyde + NADH + H+ (R00754, EC 1.1.1.1). Catalysed by S-(hydroxymethyl)glutathione dehydrogenase / alcohol dehydrogenase: EP837_03367, EP837_03629.
- D-Fructose 1-phosphate <=> Glycerone phosphate. D-Fructose 1-phosphate <=> Glycerone phosphate + D-Glyceraldehyde (R02568, EC 4.1.2.13). Catalysed by fructose-bisphosphate aldolase, class I: aldO.
- alpha-D-Glucose <=> beta-D-Glucose (R01602, EC 5.1.3.3). Catalysed by aldose 1-epimerase: EP837_02110.
- D-Glucono-1,5-lactone <=> D-Gluconic acid. D-Glucono-1,5-lactone + H2O <=> D-Gluconic acid (R01519, EC 3.1.1.17). Catalysed by gluconolactonase: EP837_03538, EP837_03856.
- beta-D-Glucose <=> beta-D-Glucose 6-phosphate. ATP + beta-D-Glucose <=> ADP + beta-D-Glucose 6-phosphate (R01600, EC 2.7.1.2). Catalysed by glucokinase: EP837_02551.
- alpha-D-Glucose <=> alpha-D-Glucose 6-phosphate. ATP + alpha-D-Glucose <=> ADP + alpha-D-Glucose 6-phosphate (R01786, EC 2.7.1.2). Catalysed by glucokinase: EP837_02551.
- D-Glucose 1-phosphate <=> alpha-D-Glucose 6-phosphate (R00959, EC 5.4.2.2). Catalysed by phosphoglucomutase: EP837_00090.
- Butanal <=> Butanoyl-CoA. Butanal + CoA + NAD+ <=> Butanoyl-CoA + NADH + H+ (R01172, EC 1.2.1.10). Catalysed by acetaldehyde dehydrogenase: mhpF.
- 4-Methoxybenzoate <=> 4-Hydroxybenzoate. 4-Methoxybenzoate + Reduced acceptor + Oxygen <=> 4-Hydroxybenzoate + Formaldehyde + Acceptor + H2O (R01306, EC 1.14.99.15). Catalysed by 4-methoxybenzoate monooxygenase (O-demethylating): EP837_03852.
- Benzoyl phosphate <=> Benzoate. Benzoyl phosphate + H2O <=> Benzoate + Orthophosphate (R01421, EC 3.6.1.7). Catalysed by acylphosphatase: EP837_00231.
- Cholesterol <=> Cholest-4-en-3-one. Cholesterol + Oxygen <=> Cholest-4-en-3-one + Hydrogen peroxide (R01459, EC 1.1.3.6). Catalysed by cholesterol oxidase: EP837_03957.
- Pyridoxamine <=> Pyridoxal. Pyridoxamine + H2O + Oxygen <=> Pyridoxal + Ammonia + Hydrogen peroxide (R01710, EC 1.4.3.5). Catalysed by pyridoxamine 5'-phosphate oxidase: pdxH (EP837_01626).
- Pyridoxine <=> Pyridoxal. Pyridoxine + Oxygen <=> Pyridoxal + Hydrogen peroxide (R01711, EC 1.4.3.5). Catalysed by pyridoxamine 5'-phosphate oxidase: pdxH.
- L-Homoserine <=> O-Phospho-L-homoserine. ATP + L-Homoserine <=> ADP + O-Phospho-L-homoserine (R01771, EC 2.7.1.39). Catalysed by homoserine kinase type II: EP837_02155.
- O-Phospho-L-homoserine <=> L-Threonine. O-Phospho-L-homoserine + H2O <=> L-Threonine + Orthophosphate (R01466, EC 4.2.3.1). Catalysed by threonine synthase: thrC (EP837_01676).
- L-Threonine <=> Glycine. L-Threonine <=> Glycine + Acetaldehyde (R00751, EC 4.1.2.48). Catalysed by threonine aldolase: ltaE (EP837_01583).
- L-Homoserine <=> L-Aspartate 4-semialdehyde. L-Homoserine + NAD+ <=> L-Aspartate 4-semialdehyde + NADH + H+ (R01773, EC 1.1.1.3). Catalysed by homoserine dehydrogenase: EP837_01848.
- L-Homoserine <=> L-Aspartate 4-semialdehyde. L-Homoserine + NADP+ <=> L-Aspartate 4-semialdehyde + NADPH + H+ (R01775, EC 1.1.1.3). Catalysed by homoserine dehydrogenase: EP837_01848.
- L-Homoserine <=> O-Succinyl-L-homoserine. Succinyl-CoA + L-Homoserine <=> CoA + O-Succinyl-L-homoserine (R01777, EC 2.3.1.46). Catalysed by homoserine O-acetyltransferase/O-succinyltransferase: EP837_01363.
- Androstenedione <=> Androsta-1,4-diene-3,17-dione. Androstenedione + Acceptor <=> Androsta-1,4-diene-3,17-dione + Reduced acceptor (R09884, EC 1.3.99.4). Catalysed by 3-oxosteroid 1-dehydrogenase: urdA (EP837_02950), kstD (EP837_03338).
- Androsta-1,4-diene-3,17-dione <=> 9alpha-Hydroxyandrosta-1,4-diene-3,17-dione. Androsta-1,4-diene-3,17-dione + 2 Reduced ferredoxin + 2 H+ + Oxygen <=> 9alpha-Hydroxyandrosta-1,4-diene-3,17-dione + 2 Oxidized ferredoxin + H2O (R09860, EC 1.14.15.30). Catalysed by 3-ketosteroid 9alpha-monooxygenase subunit A: EP837_02947, EP837_03216, EP837_03246, EP837_03584.
- 3-Hydroxy-9,10-secoandrosta-1,3,5(10)-triene-9,17-dione <=> 3,4-Dihydroxy-9,10-secoandrosta-1,3,5(10)-triene-9,17-dione. 3-Hydroxy-9,10-secoandrosta-1,3,5(10)-triene-9,17-dione + Reduced FMN + Oxygen <=> 3,4-Dihydroxy-9,10-secoandrosta-1,3,5(10)-triene-9,17-dione + FMN + H2O (R09819, EC 1.14.14.12). Catalysed by 3-hydroxy-9,10-secoandrosta-1,3,5(10)-triene-9,17-dione monooxygenase: hsaA (EP837_03391).
- 3,4-Dihydroxy-9,10-secoandrosta-1,3,5(10)-triene-9,17-dione <=> 3-Hydroxy-5,9,17-trioxo-4,5:9,10-disecoandrosta-1(10),2-dien-4-oate. 3,4-Dihydroxy-9,10-secoandrosta-1,3,5(10)-triene-9,17-dione + Oxygen <=> 3-Hydroxy-5,9,17-trioxo-4,5:9,10-disecoandrosta-1(10),2-dien-4-oate (R04597, EC 1.13.11.25). Catalysed by 3,4-dihydroxy-9,10-secoandrosta-1,3,5(10)-triene-9,17-dione 4,5-dioxygenase: hsaC (EP837_03390).
- Links 3-Hydroxy-5,9,17-trioxo-4,5:9,10-disecoandrosta-1(10),2-dien-4-oate and 3-[(3aS,4S,7aS)-7a-Methyl-1,5-dioxo-octahydro-1H-inden-4-yl]propanoate. 3-Hydroxy-5,9,17-trioxo-4,5:9,10-disecoandrosta-1(10),2-dien-4-oate + H2O <=> 3-[(3aS,4S,7aS)-7a-Methyl-1,5-dioxo-octahydro-1H-inden-4-yl]propanoate + (2Z,4Z)-2-Hydroxyhexa-2,4-dienoate (R09883, EC 3.7.1.17). Catalysed by 4,5:9,10-diseco-3-hydroxy-5,9,17-trioxoandrosta-1(10),2-diene-4-oate hydrolase: hsaD (EP837_03392).
- 3-[(3aS,4S,7aS)-7a-Methyl-1,5-dioxo-octahydro-1H-inden-4-yl]propanoyl-CoA <=> 3-[(3aS,4S,5R,7aS)-5-Hydroxy-7a-methyl-1-oxooctahydro-1H-inden-4-yl]propanoyl-CoA (R13475, EC 1.1.-.-). Catalysed by hydroxylacyl dehydrogenase: EP837_03376.
- L-Rhamnose <=> L-Rhamnulose (R02437, EC 5.3.1.14). Catalysed by L-rhamnose isomerase / sugar isomerase: rhaA (EP837_02694).
- epsilon-Caprolactone <=> 6-Hydroxyhexanoic acid. epsilon-Caprolactone + H2O <=> 6-Hydroxyhexanoic acid (R03751, EC 3.1.1.17). Catalysed by gluconolactonase: EP837_03538, EP837_03856.
- N-Succinyl-LL-2,6-diaminoheptanedioate <=> LL-2,6-Diaminoheptanedioate. N-Succinyl-LL-2,6-diaminoheptanedioate + H2O <=> Succinate + LL-2,6-Diaminoheptanedioate (R02734, EC 3.5.1.18). Catalysed by succinyl-diaminopimelate desuccinylase: dapE (EP837_01062).
- LL-2,6-Diaminoheptanedioate <=> meso-2,6-Diaminoheptanedioate (R02735, EC 5.1.1.7). Catalysed by diaminopimelate epimerase: dapF (EP837_00865).
- meso-2,6-Diaminoheptanedioate <=> L-Lysine. meso-2,6-Diaminoheptanedioate <=> L-Lysine + CO2 (R00451, EC 4.1.1.20). Catalysed by diaminopimelate decarboxylase: lysA (EP837_00474), EP837_00992.
- Vanillate <=> 3,4-Dihydroxybenzoate. Vanillate + Oxygen + NADH + H+ <=> 3,4-Dihydroxybenzoate + NAD+ + H2O + Formaldehyde (R05274, EC 1.14.13.82). Catalysed by vanillate monooxygenase: vanA (EP837_03492).
- 2-Carboxy-2,5-dihydro-5-oxofuran-2-acetate <=> 2-Oxo-2,3-dihydrofuran-5-acetate. 2-Carboxy-2,5-dihydro-5-oxofuran-2-acetate <=> 2-Oxo-2,3-dihydrofuran-5-acetate + CO2 (R03470, EC 4.1.1.44). Catalysed by 4-carboxymuconolactone decarboxylase: pcaC (EP837_03718), EP837_03736, EP837_03768, pcaL (EP837_03845).
- D-Allose 6-phosphate <=> D-Allulose 6-phosphate (R09030, EC 5.3.1.6). Catalysed by ribose 5-phosphate isomerase B: rpiB, EP837_02766.
- 7-Methyl-3-oxo-6-octenoyl-CoA <=> 5-Methylhex-4-enoyl-CoA + Acetyl-CoA. 7-Methyl-3-oxo-6-octenoyl-CoA + CoA <=> 5-Methylhex-4-enoyl-CoA + Acetyl-CoA (R08091, EC 2.3.1.16). Catalysed by acetyl-CoA acyltransferase: EP837_00315, EP837_03373, EP837_03382.
- (2E)-5-Methylhexa-2,4-dienoyl-CoA <=> 3-Hydroxy-5-methylhex-4-enoyl-CoA. (2E)-5-Methylhexa-2,4-dienoyl-CoA + H2O <=> 3-Hydroxy-5-methylhex-4-enoyl-CoA (R08093, EC 4.2.1.17). Catalysed by enoyl-CoA hydratase: EP837_02566; 3-hydroxyacyl-CoA dehydrogenase / enoyl-CoA hydratase / 3-hydroxybutyryl-CoA epimerase: fadJ.
- 3-Hydroxy-5-methylhex-4-enoyl-CoA <=> 5-Methyl-3-oxo-4-hexenoyl-CoA. 3-Hydroxy-5-methylhex-4-enoyl-CoA + NAD+ <=> 5-Methyl-3-oxo-4-hexenoyl-CoA + NADH + H+ (R08094, EC 1.1.1.35). Catalysed by 3-hydroxyacyl-CoA dehydrogenase / enoyl-CoA hydratase / 3-hydroxybutyryl-CoA epimerase: fadJ.
- 5-Methyl-3-oxo-4-hexenoyl-CoA <=> 3-Methylcrotonyl-CoA. 5-Methyl-3-oxo-4-hexenoyl-CoA + CoA <=> 3-Methylcrotonyl-CoA + Acetyl-CoA (R08095, EC 2.3.1.16). Catalysed by acetyl-CoA acyltransferase: EP837_00315, EP837_03373, EP837_03382.
- 2-Chloromaleylacetate <=> 2-Maleylacetate. 2-Chloromaleylacetate + NADH <=> 2-Maleylacetate + NAD+ + Cl- (R05355, EC 1.3.1.32). Catalysed by maleylacetate reductase: EP837_03835.
- O-Phospho-L-serine <=> 3-Phosphonooxypyruvate. O-Phospho-L-serine + 2-Oxoglutarate <=> 3-Phosphonooxypyruvate + L-Glutamate (R04173, EC 2.6.1.52). Catalysed by phosphoserine aminotransferase: serC (EP837_01618).
- 2,3,4,5-Tetrahydrodipicolinate <=> (2S,4S)-4-Hydroxy-2,3,4,5-tetrahydrodipicolinate. 2,3,4,5-Tetrahydrodipicolinate + NAD+ + H2O <=> (2S,4S)-4-Hydroxy-2,3,4,5-tetrahydrodipicolinate + NADH + H+ (R04198, EC 1.17.1.8). Catalysed by 4-hydroxy-tetrahydrodipicolinate reductase: dapB (EP837_00015).
- 2,3,4,5-Tetrahydrodipicolinate <=> (2S,4S)-4-Hydroxy-2,3,4,5-tetrahydrodipicolinate. 2,3,4,5-Tetrahydrodipicolinate + NADP+ + H2O <=> (2S,4S)-4-Hydroxy-2,3,4,5-tetrahydrodipicolinate + NADPH + H+ (R04199, EC 1.17.1.8). Catalysed by 4-hydroxy-tetrahydrodipicolinate reductase: dapB.
- Protoanemonin <=> cis-Acetylacrylate. Protoanemonin + H2O <=> cis-Acetylacrylate (R05510, EC 3.1.1.45). Catalysed by carboxymethylenebutenolidase: EP837_01434, EP837_01793.
- 2-Hydroxy-2-hydropyrone-4,6-dicarboxylate <=> 2-Pyrone-4,6-dicarboxylate. 2-Hydroxy-2-hydropyrone-4,6-dicarboxylate + NAD+ <=> 2-Pyrone-4,6-dicarboxylate + NADH + H+ (R04278, EC 1.1.1.312). Catalysed by 2-hydroxy-4-carboxymuconate semialdehyde hemiacetal dehydrogenase: ligC.
- 2-Pyrone-4,6-dicarboxylate <=> (1E)-4-Oxobut-1-ene-1,2,4-tricarboxylate. 2-Pyrone-4,6-dicarboxylate + H2O <=> (1E)-4-Oxobut-1-ene-1,2,4-tricarboxylate (R04277, EC 3.1.1.57). Catalysed by 2-pyrone-4,6-dicarboxylate lactonase: ligI (EP837_03485).
- 2-Hydroxy-2-hydropyrone-4,6-dicarboxylate <=> 2-Pyrone-4,6-dicarboxylate. 2-Hydroxy-2-hydropyrone-4,6-dicarboxylate + NADP+ <=> 2-Pyrone-4,6-dicarboxylate + NADPH + H+ (R04279, EC 1.1.1.312). Catalysed by 2-hydroxy-4-carboxymuconate semialdehyde hemiacetal dehydrogenase: ligC.
- 2-Bromomaleylacetate <=> 2-Maleylacetate. 2-Bromomaleylacetate + NADH + H+ <=> 2-Maleylacetate + NAD+ + Bromide (R07781, EC 1.3.1.32). Catalysed by maleylacetate reductase: EP837_03835.
- 2,3,4,5-Tetrahydrodipicolinate <=> N-Succinyl-2-L-amino-6-oxoheptanedioate. Succinyl-CoA + 2,3,4,5-Tetrahydrodipicolinate + H2O <=> CoA + N-Succinyl-2-L-amino-6-oxoheptanedioate (R04365, EC 2.3.1.117). Catalysed by 2,3,4,5-tetrahydropyridine-2,6-dicarboxylate N-succinyltransferase: dapD (EP837_01614).
- N-Succinyl-LL-2,6-diaminoheptanedioate <=> N-Succinyl-2-L-amino-6-oxoheptanedioate. N-Succinyl-LL-2,6-diaminoheptanedioate + 2-Oxoglutarate <=> N-Succinyl-2-L-amino-6-oxoheptanedioate + L-Glutamate (R04475, EC 2.6.1.17). Catalysed by acetylornithine/N-succinyldiaminopimelate aminotransferase: argD (EP837_02024); N-succinyldiaminopimelate aminotransferase: dapC (EP837_01254).
- 4-Carboxy-4-hydroxy-2-oxoadipate <=> (1E,3E)-4-Hydroxybuta-1,3-diene-1,2,4-tricarboxylate. 4-Carboxy-4-hydroxy-2-oxoadipate <=> (1E)-4-Oxobut-1-ene-1,2,4-tricarboxylate + H2O (R04478, EC 4.2.1.83). Catalysed by 4-oxalmesaconate hydratase: ligJ (EP837_03491).
- (1E,3E)-4-Hydroxybuta-1,3-diene-1,2,4-tricarboxylate <=> (1E)-4-Oxobut-1-ene-1,2,4-tricarboxylate. (1E)-4-Oxobut-1-ene-1,2,4-tricarboxylate <=> (1E,3E)-4-Hydroxybuta-1,3-diene-1,2,4-tricarboxylate (R07839, EC 5.3.2.8). Catalysed by 4-oxalomesaconate tautomerase: EP837_03486.
- cis-4-Carboxymethylenebut-2-en-4-olide <=> 2-Maleylacetate. cis-4-Carboxymethylenebut-2-en-4-olide + H2O <=> 2-Maleylacetate (R03893, EC 3.1.1.45). Catalysed by carboxymethylenebutenolidase: EP837_01434, EP837_01793.
- 1,2-Dichloroethane <=> 2-Chloroethanol. 1,2-Dichloroethane + H2O <=> 2-Chloroethanol + Hydrochloric acid (R05284, EC 3.8.1.5). Catalysed by haloalkane dehalogenase: EP837_03324.
- Chloroacetaldehyde <=> Chloroacetic acid. Chloroacetaldehyde + NAD+ + H2O <=> Chloroacetic acid + NADH + H+ (R05286, EC 1.2.1.3). Catalysed by aldehyde dehydrogenase (NAD+): EP837_00049, gabD, betB, EP837_03741.
- Chloroacetic acid <=> Glycolate. Chloroacetic acid + H2O <=> Glycolate + Hydrochloric acid (R05287, EC 3.8.1.2). Catalysed by 2-haloacid dehalogenase: EP837_00558.
- trans-1,3-Dichloropropene <=> trans-3-Chloro-2-propene-1-ol. trans-1,3-Dichloropropene + H2O <=> trans-3-Chloro-2-propene-1-ol + Hydrochloric acid (R05367, EC 3.8.1.5). Catalysed by haloalkane dehalogenase: EP837_03324.
- trans-3-Chloro-2-propene-1-ol <=> trans-3-Chloroallyl aldehyde. trans-3-Chloro-2-propene-1-ol + NAD+ <=> trans-3-Chloroallyl aldehyde + NADH + H+ (R05233, EC 1.1.1.1). Catalysed by S-(hydroxymethyl)glutathione dehydrogenase / alcohol dehydrogenase: EP837_03367, EP837_03629.
- trans-3-Chloroallyl aldehyde <=> trans-3-Chloroacrylic acid. trans-3-Chloroallyl aldehyde + H2O <=> trans-3-Chloroacrylic acid + 2 H+ (R05237, EC 1.2.1.3). Catalysed by aldehyde dehydrogenase (NAD+): EP837_00049, gabD, betB, EP837_03741.
- cis-1,3-Dichloropropene <=> cis-3-Chloro-2-propene-1-ol. cis-1,3-Dichloropropene + H2O <=> cis-3-Chloro-2-propene-1-ol + Hydrochloric acid (R05368, EC 3.8.1.5). Catalysed by haloalkane dehalogenase: EP837_03324.
- cis-3-Chloro-2-propene-1-ol <=> cis-3-Chloroallyl aldehyde. cis-3-Chloro-2-propene-1-ol + NAD+ <=> cis-3-Chloroallyl aldehyde + NADH + H+ (R05234, EC 1.1.1.1). Catalysed by S-(hydroxymethyl)glutathione dehydrogenase / alcohol dehydrogenase: EP837_03367, EP837_03629.
- cis-3-Chloroallyl aldehyde <=> cis-3-Chloroacrylic acid. cis-3-Chloroallyl aldehyde + H2O <=> cis-3-Chloroacrylic acid + 2 H+ (R05238, EC 1.2.1.3). Catalysed by aldehyde dehydrogenase (NAD+): EP837_00049, gabD, betB, EP837_03741.
- 1,3,4,6-Tetrachloro-1,4-cyclohexadiene <=> 2,4,5-Trichloro-2,5-cyclohexadiene-1-ol. 1,3,4,6-Tetrachloro-1,4-cyclohexadiene + H2O <=> 2,4,5-Trichloro-2,5-cyclohexadiene-1-ol + Hydrochloric acid (R05369, EC 3.8.1.5). Catalysed by haloalkane dehalogenase: EP837_03324.
- 2,4,5-Trichloro-2,5-cyclohexadiene-1-ol <=> 2,5-Dichloro-2,5-cyclohexadiene-1,4-diol. 2,4,5-Trichloro-2,5-cyclohexadiene-1-ol + H2O <=> 2,5-Dichloro-2,5-cyclohexadiene-1,4-diol + Hydrochloric acid (R05370, EC 3.8.1.5). Catalysed by haloalkane dehalogenase: EP837_03324.
- Benzoylacetyl-CoA <=> Benzoyl-CoA. Benzoylacetyl-CoA + CoA <=> Benzoyl-CoA + Acetyl-CoA (R05506, EC 2.3.1.16). Catalysed by acetyl-CoA acyltransferase: EP837_00315, EP837_03373, EP837_03382.
- 3-(3-Hydroxyphenyl)propanoic acid <=> 3-(2,3-Dihydroxyphenyl)propanoate. 3-(3-Hydroxyphenyl)propanoic acid + Oxygen + NADH + H+ <=> 3-(2,3-Dihydroxyphenyl)propanoate + H2O + NAD+ (R06786, EC 1.14.13.127). Catalysed by 3-(3-hydroxy-phenyl)propionate hydroxylase: EP837_03054.
- Phenylpropanoate <=> cis-3-(Carboxy-ethyl)-3,5-cyclo-hexadiene-1,2-diol. Phenylpropanoate + Oxygen + NADH + H+ <=> cis-3-(Carboxy-ethyl)-3,5-cyclo-hexadiene-1,2-diol + NAD+ (R06782, EC 1.14.12.19). Catalysed by 3-phenylpropionate/trans-cinnamate dioxygenase ferredoxin reductase component: hcaD.
- cis-2-Chloro-4-carboxymethylenebut-2-en-1,4-olide <=> 2-Chloromaleylacetate. cis-2-Chloro-4-carboxymethylenebut-2-en-1,4-olide + H2O <=> 2-Chloromaleylacetate (R05511, EC 3.1.1.45). Catalysed by carboxymethylenebutenolidase: EP837_01434, EP837_01793.
- trans-4-Carboxymethylenebut-2-en-4-olide <=> 2-Maleylacetate. trans-4-Carboxymethylenebut-2-en-4-olide + H2O <=> 2-Maleylacetate (R06838, EC 3.1.1.45). Catalysed by carboxymethylenebutenolidase: EP837_01434, EP837_01793.
- (R)-Limonene <=> Limonene-1,2-epoxide. (R)-Limonene + NADH + Oxygen + H+ <=> Limonene-1,2-epoxide + NAD+ + H2O (R06398, EC 1.14.13.107). Catalysed by limonene 1,2-monooxygenase: EP837_02941.
- 2,5-Dichloro-carboxymethylenebut-2-en-4-olide <=> 2,5-Dichloro-4-oxohex-2-enedioate. 2,5-Dichloro-carboxymethylenebut-2-en-4-olide + H2O <=> 2,5-Dichloro-4-oxohex-2-enedioate (R06835, EC 3.1.1.45). Catalysed by carboxymethylenebutenolidase: EP837_01434, EP837_01793.
- 2,5-Dichloro-4-oxohex-2-enedioate <=> 2-Chloro-3-oxoadipate. 2,5-Dichloro-4-oxohex-2-enedioate + 2 NADH + 2 H+ <=> 2-Chloro-3-oxoadipate + Hydrochloric acid + 2 NAD+ (R06848, EC 1.3.1.32). Catalysed by maleylacetate reductase: EP837_03835.
- 4'-Hydroxyacetophenone <=> 4-Hydroxyphenyl acetate. 4'-Hydroxyacetophenone + NADPH + H+ + Oxygen <=> 4-Hydroxyphenyl acetate + NADP+ + H2O (R06892, EC 1.14.13.84). Catalysed by 4-hydroxyacetophenone monooxygenase: hapE (EP837_01273), EP837_01276, EP837_03238, EP837_03267, EP837_03277, EP837_03339, EP837_03509.
- 1-Hydroxymethylnaphthalene <=> 1-Naphthaldehyde. 1-Hydroxymethylnaphthalene + NAD+ <=> 1-Naphthaldehyde + NADH + H+ (R06917, EC 1.1.1.1). Catalysed by S-(hydroxymethyl)glutathione dehydrogenase / alcohol dehydrogenase: EP837_03367, EP837_03629.
- (2-Naphthyl)methanol <=> 2-Naphthaldehyde. (2-Naphthyl)methanol + NAD+ <=> 2-Naphthaldehyde + NADH + H+ (R06927, EC 1.1.1.1). Catalysed by S-(hydroxymethyl)glutathione dehydrogenase / alcohol dehydrogenase: EP837_03367, EP837_03629.
- 2-Phenylacetamide <=> Phenylacetic acid. 2-Phenylacetamide + H2O <=> Phenylacetic acid + Ammonia (R02540, EC 3.5.1.4). Catalysed by amidase: amiE.
- beta-1,2,3,4,5,6-Hexachlorocyclohexane <=> beta-2,3,4,5,6-Pentachlorocyclohexanol. beta-1,2,3,4,5,6-Hexachlorocyclohexane + H2O <=> beta-2,3,4,5,6-Pentachlorocyclohexanol + Hydrochloric acid (R07669, EC 3.8.1.5). Catalysed by haloalkane dehalogenase: EP837_03324.
- beta-2,3,4,5,6-Pentachlorocyclohexanol <=> beta-2,3,5,6-Tetrachloro-1,4-cyclohexanediol. beta-2,3,4,5,6-Pentachlorocyclohexanol + H2O <=> beta-2,3,5,6-Tetrachloro-1,4-cyclohexanediol + Hydrochloric acid (R07670, EC 3.8.1.5). Catalysed by haloalkane dehalogenase: EP837_03324.
- Benzamide <=> Benzoate. Benzamide + H2O <=> Benzoate + Ammonia (R05590, EC 3.5.1.4). Catalysed by amidase: amiE.
- Trinitrotoluene <=> 4-Hydroxylamino-2,6-dinitrotoluene. Trinitrotoluene + 2 NADPH + 2 H+ <=> 4-Hydroxylamino-2,6-dinitrotoluene + 2 NADP+ + H2O (R08014, EC 1.-.-.-). Catalysed by N-ethylmaleimide reductase: nemA (EP837_01308), kshA (EP837_02887), EP837_03410.
- Trinitrotoluene <=> 4-Hydroxylamino-2,6-dinitrotoluene. Trinitrotoluene + 2 NADH + 2 H+ <=> 4-Hydroxylamino-2,6-dinitrotoluene + 2 NAD+ + H2O (R08017, EC 1.-.-.-). Catalysed by N-ethylmaleimide reductase: nemA, kshA, EP837_03410.
- Trinitrotoluene <=> 2-Hydroxylamino-4,6-dinitrotoluene. Trinitrotoluene + 2 NADH + 2 H+ <=> 2-Hydroxylamino-4,6-dinitrotoluene + 2 NAD+ + H2O (R08042, EC 1.-.-.-). Catalysed by N-ethylmaleimide reductase: nemA, kshA, EP837_03410.
- Links (R)-(+)-Citronellal and Citronellate. (R)-(+)-Citronellal + NAD+ + H2O <=> Citronellate + NADH + H+ (R08087, EC 1.2.1.-). Catalysed by citronellol/citronellal dehydrogenase: EP837_03647.
- Links (S)-(-)-Citronellal and Citronellate. (S)-(-)-Citronellal + NAD+ + H2O <=> Citronellate + NADH + H+ (R08096, EC 1.2.1.-). Catalysed by citronellol/citronellal dehydrogenase: EP837_03647.
- 5-Fluoromuconolactone <=> 2-Maleylacetate. 5-Fluoromuconolactone + H2O <=> 2-Maleylacetate + Hydrofluoric acid (R08120, EC 3.1.1.45). Catalysed by carboxymethylenebutenolidase: EP837_01434, EP837_01793.
- 4-Fluoromuconolactone <=> 2-Maleylacetate. 4-Fluoromuconolactone + H2O <=> 2-Maleylacetate + Hydrofluoric acid (R08121, EC 3.1.1.45). Catalysed by carboxymethylenebutenolidase: EP837_01434, EP837_01793.
- 2,3,5-Trichlorodienelactone <=> 2,3,5-Trichloromaleylacetate. 2,3,5-Trichlorodienelactone + H2O <=> 2,3,5-Trichloromaleylacetate (R09136, EC 3.1.1.45). Catalysed by carboxymethylenebutenolidase: EP837_01434, EP837_01793.
- 2,3,5-Trichloromaleylacetate <=> 2,4-Dichloro-3-oxoadipate. 2,3,5-Trichloromaleylacetate + 2 NADH + 2 H+ <=> 2,4-Dichloro-3-oxoadipate + 2 NAD+ + Hydrochloric acid (R09137, EC 1.3.1.32). Catalysed by maleylacetate reductase: EP837_03835.
- 2,3,5-Trichloromaleylacetate <=> 2,4-Dichloro-3-oxoadipate. 2,3,5-Trichloromaleylacetate + 2 NADPH + 2 H+ <=> 2,4-Dichloro-3-oxoadipate + 2 NADP+ + Hydrochloric acid (R09138, EC 1.3.1.32). Catalysed by maleylacetate reductase: EP837_03835.
- 3-Chloro-2-methyldienelactone <=> 3-Chloro-2-methylmaleylacetate. 3-Chloro-2-methyldienelactone + H2O <=> 3-Chloro-2-methylmaleylacetate (R09220, EC 3.1.1.45). Catalysed by carboxymethylenebutenolidase: EP837_01434, EP837_01793.
- 2-Chloro-5-methyl-cis-dienelactone <=> 2-Chloro-5-methylmaleylacetate. 2-Chloro-5-methyl-cis-dienelactone + H2O <=> 2-Chloro-5-methylmaleylacetate (R09222, EC 3.1.1.45). Catalysed by carboxymethylenebutenolidase: EP837_01434, EP837_01793.
- 2-Chloro-5-methylmaleylacetate <=> 5-Methylmaleylacetate. 2-Chloro-5-methylmaleylacetate + NADH + H+ <=> 5-Methylmaleylacetate + NAD+ + Hydrochloric acid (R09223, EC 1.3.1.32). Catalysed by maleylacetate reductase: EP837_03835.
- 5-Methylmaleylacetate <=> 2-Methyl-3-oxoadipate. 5-Methylmaleylacetate + NADH + H+ <=> 2-Methyl-3-oxoadipate + NAD+ (R09224, EC 1.3.1.32). Catalysed by maleylacetate reductase: EP837_03835.
- 3-O-Methylgallate <=> 2-Pyrone-4,6-dicarboxylate. 3-O-Methylgallate + Oxygen <=> 2-Pyrone-4,6-dicarboxylate + Methanol (R04280, EC 1.13.11.8). Catalysed by protocatechuate 4,5-dioxygenase, alpha chain: EP837_03493; protocatechuate 4,5-dioxygenase, beta chain: ligB.
- Gallate <=> (1E)-4-Oxobut-1-ene-1,2,4-tricarboxylate. Gallate + Oxygen <=> (1E)-4-Oxobut-1-ene-1,2,4-tricarboxylate (R09565, EC 1.13.11.8). Catalysed by protocatechuate 4,5-dioxygenase, alpha chain: EP837_03493; protocatechuate 4,5-dioxygenase, beta chain: ligB.
- 3-O-Methylgallate <=> 4-Carboxy-2-hydroxy-6-methoxy-6-oxohexa-2,4-dienoate. 3-O-Methylgallate + Oxygen <=> 4-Carboxy-2-hydroxy-6-methoxy-6-oxohexa-2,4-dienoate (R09272, EC 1.13.11.8). Catalysed by protocatechuate 4,5-dioxygenase, alpha chain: EP837_03493; protocatechuate 4,5-dioxygenase, beta chain: ligB.
- (S)-Limonene <=> (4S)-Limonene-1,2-epoxide. (S)-Limonene + NADH + H+ + Oxygen <=> (4S)-Limonene-1,2-epoxide + NAD+ + H2O (R09385, EC 1.14.13.107). Catalysed by limonene 1,2-monooxygenase: EP837_02941.
- (S)-Limonene <=> (4S)-Limonene-1,2-epoxide. (S)-Limonene + NADPH + Oxygen + H+ <=> (4S)-Limonene-1,2-epoxide + NADP+ + H2O (R09389, EC 1.14.13.107). Catalysed by limonene 1,2-monooxygenase: EP837_02941.
- (R)-Limonene <=> Limonene-1,2-epoxide. (R)-Limonene + NADPH + Oxygen + H+ <=> Limonene-1,2-epoxide + NADP+ + H2O (R09393, EC 1.14.13.107). Catalysed by limonene 1,2-monooxygenase: EP837_02941.
- 5alpha-Androstane-3,17-dione <=> Androstenedione. 5alpha-Androstane-3,17-dione + Acceptor <=> Androstenedione + Reduced acceptor (R01834, EC 1.3.99.5). Catalysed by 3-oxo-5alpha-steroid 4-dehydrogenase: tesI (EP837_01509).
- 5-Androstene-3,17-dione <=> Androstenedione (R09955, EC 5.3.3.1). Catalysed by steroid Delta-isomerase: EP837_02960, EP837_03245, EP837_03374.
- Links beta-Citronellol and (R)-(+)-Citronellal. beta-Citronellol + NAD+ <=> (R)-(+)-Citronellal + NADH + H+ (R10125, EC 1.1.1.-). Catalysed by citronellol/citronellal dehydrogenase: EP837_03647.
- Links (-)-Citronellol and (S)-(-)-Citronellal. (-)-Citronellol + NAD+ <=> (S)-(-)-Citronellal + NADH + H+ (R10126, EC 1.1.1.-). Catalysed by citronellol/citronellal dehydrogenase: EP837_03647.
- 3,24-Dioxocholest-4-en-26-oyl-CoA <=> 3-Oxochol-4-en-24-oyl-CoA. 3,24-Dioxocholest-4-en-26-oyl-CoA + CoA <=> 3-Oxochol-4-en-24-oyl-CoA + Propanoyl-CoA (R13467, EC 2.3.1.16). Catalysed by acetyl-CoA acyltransferase: EP837_00315, EP837_03373, EP837_03382.
- 3,22-Dioxochol-4-en-24-oyl-CoA <=> 3-Oxopregnene-20-carboxyl-CoA. 3,22-Dioxochol-4-en-24-oyl-CoA + CoA <=> 3-Oxopregnene-20-carboxyl-CoA + Acetyl-CoA (R13471, EC 2.3.1.16). Catalysed by acetyl-CoA acyltransferase: EP837_00315, EP837_03373, EP837_03382.
- 3-[(3aS,4S,5R,7aS)-5-Hydroxy-7a-methyl-1-oxooctahydro-1H-inden-4-yl]-3-oxopropanoyl-CoA <=> (3aS,4S,5R,7aS)-5-Hydroxy-7a-methyl-1-oxooctahydro-1H-indene-4-carboxyl-CoA + Acetyl-CoA. 3-[(3aS,4S,5R,7aS)-5-Hydroxy-7a-methyl-1-oxooctahydro-1H-inden-4-yl]-3-oxopropanoyl-CoA + CoA <=> (3aS,4S,5R,7aS)-5-Hydroxy-7a-methyl-1-oxooctahydro-1H-indene-4-carboxyl-CoA + Acetyl-CoA (R13479, EC 2.3.1.16). Catalysed by acetyl-CoA acyltransferase: EP837_00315, EP837_03373, EP837_03382.
- (3aS,4S,5R,7aS)-5-Hydroxy-7a-methyl-1-oxooctahydro-1H-indene-4-carboxyl-CoA <=> (7aS)-7a-Methyl-1,5-dioxo-2,3,5,6,7,7a-hexahydro-1H-indene-4-carboxyl-CoA (R13480). Catalysed by hydroxylacyl dehydrogenase: EP837_03376; acyl-CoA dehydrogenase: EP837_03386.
- (3R)-2-(2-carboxyethyl)-3-methyl-6-oxocyclohex-1-ene-1-carboxyl-CoA <=> 9-Carboxy-6-methyl-3,7-dioxononanoyl-CoA. (3R)-2-(2-carboxyethyl)-3-methyl-6-oxocyclohex-1-ene-1-carboxyl-CoA + H2O <=> 9-Carboxy-6-methyl-3,7-dioxononanoyl-CoA (R13482, EC 4.1.-.-). Catalysed by COCHEA-CoA hydrolase alpha subunit: gctA (EP837_03389); COCHEA-CoA hydrolase beta subunit: gctB (EP837_03388).
- 9-Carboxy-6-methyl-3,7-dioxononanoyl-CoA <=> 7-Carboxy-4-methyl-5-oxoheptanoyl-CoA. 9-Carboxy-6-methyl-3,7-dioxononanoyl-CoA + CoA <=> 7-Carboxy-4-methyl-5-oxoheptanoyl-CoA + Acetyl-CoA (R13483, EC 2.3.1.16). Catalysed by acetyl-CoA acyltransferase: EP837_00315, EP837_03373, EP837_03382.

Other genes on the map
- EP837_03842: Alpha-methylacyl-CoA racemase [K01796; EC 5.1.99.4]
- EP837_01905: Ferredoxin-6 [K04755]
- EP837_03874: Ferredoxin-6 [K04755]
- EP837_03372: putative medium-chain specific acyl-CoA dehydrogenase 1, mitochondrial [K28222; EC 1.3.99.-]
- EP837_03644: Medium-chain acyl-CoA dehydrogenase [K28222; EC 1.3.99.-]
- EP837_03379: 3-oxoacyl-[acyl-carrier-protein] reductase [K28225; EC 1.1.-.-]
- EP837_03385: Enoyl-CoA hydratase [K28227; EC 4.1.-.-]
- EP837_03384: Short-chain specific acyl-CoA dehydrogenase, mitochondrial [K28230; EC 1.3.99.-]
- EP837_03383: Glutaryl-CoA dehydrogenase [K28231; EC 1.3.99.-]
- paaF (EP837_00037): Enoyl-CoA hydratase [K28232; EC 4.2.1.-]
- EP837_03265: Enoyl-CoA hydratase [K28232; EC 4.2.1.-]
- EP837_03387: Enoyl-CoA hydratase [K28232; EC 4.2.1.-]

Name of this pathway: Microbial metabolism in diverse environments - Sphingobium sp. EP60837
KEGG pathway sphb01120

Modules complete in this genome
- Pentose phosphate pathway, non-oxidative phase, fructose-6P => ribose-5P (M00007)
- Entner-Doudoroff pathway, glucose-6P => glyceraldehyde-3P + pyruvate (M00008)
- Assimilatory nitrate reduction, nitrate => ammonia (M00531)
- CAM (Crassulacean acid metabolism), dark (M00168)
- CAM (Crassulacean acid metabolism), light (M00169)
